Organism: Kluyvera ascorbata ATCC 33433
Category: Metabolite Pathway / Metabolic
Propagated by homology from SMP0001064

Description:
Phospholipids are membrane components in E. coli. The major phospholipids of E. coli are phosphatidylethanolamine, phosphatidylglycerol, and cardiolipin. All phospholipids contain sn-glycerol-3-phosphate esterified with fatty acids at the sn-1 and sn-2 positions. The reaction starts from a glycerone phosphate (dihydroxyacetone phosphate) produced in glycolysis. The glycerone phosphate is transformed into an sn-glycerol 3-phosphate (glycerol 3 phosphate) by NADPH-driven glycerol-3-phosphate dehydrogenase. sn-Glycerol 3-phosphate is transformed to a 1-acyl-sn-glycerol 3-phosphate (lysophosphatidic acid). This can be achieved by an sn-glycerol-3-phosphate acyltransferase that interacts either with a long-chain acyl-CoA or with an acyl-[acp]. The 1-acyl-sn-glycerol 3-phosphate is transformed into a 1,2-diacyl-sn-glycerol 3-phosphate (phosphatidic acid) through a 1-acylglycerol-3-phosphate O-acyltransferase. This compound is then converted into a CPD-diacylglycerol through a CTP phosphatidate cytididyltransferase. CPD-diacylglycerol can be transformed either into an L-1-phosphatidylserine or an L-1-phosphatidylglycerol-phosphate through a phosphatidylserine synthase or a phosphatidylglycerophosphate synthase, respectively. The L-1-phosphatidylserine transforms into L-1-phosphatidylethanolamine through a phosphatidylserine decarboxylase. On the other hand, L-1-phosphatidylglycerol-phosphate gets transformed into an L-1-phosphatidyl-glycerol through a phosphatidylglycerophosphatase. These 2 products combine to produce a cardiolipin and an ethanolamine. The L-1 phosphatidyl-glycerol can also interact with cardiolipin synthase resulting in a glycerol and a cardiolipin.

Metabolites:
acyl-[acp] ; a holo-[acyl-carrier protein]; CDP-DG(14:0/18:1(9Z)); CDP-DG(17:0cycw7/14:0); CL(14:0/18:1(9Z)/17:0cycw7/14:0); Cytidine monophosphate; Cytidine triphosphate; Dihydroxyacetone phosphate; Ethanolamine; Glycerol; Glycerol 3-phosphate; L-Serine; LysoPA(14:0/0:0); NADP; NADPH; Oleoyl-CoA; PA(14:0/18:1(9Z)); PE(14:0/18:1(9Z)); PG(14:0/18:1(9Z)); PG(17:0cycw7/14:0); PGP(17:0cycw7/14:0); Protein; PS(14:0/18:1(9Z)); Tetradecanoyl-CoA

Pathway: Phospholipid Biosynthesis CL(14:0/18:1(9Z)/17:0cycw7/14:0) (SMP0632939)